EMBL GEMs Acinetobacter johnsonii XBB1: PHAs Metabolism
Organism: Acinetobacter johnsonii XBB1
10 reactions and 1 gene.
The model file names no subsystems; reactions are grouped by the subsystem or pathway that their identifiers have in BiGG, VMH, KEGG or MetaCyc, so a group may be only a fragment of its pathway.

- (R)-3-Hydroxydecanoyl-[acyl-carrier protein] + CoA <=> Acyl carrier protein + (R)-Hydroxydecanoyl-CoA in the cytosol. 3 Hydroxyacyl ACPCoA Transacylase, no gene assigned.
- (R)-3-Hydroxydodecanoyl-[acyl-carrier protein] + CoA <=> Acyl carrier protein + (R)-3-Hydroxydodecanoyl-CoA in the cytosol. 3 Hydroxyacyl ACPCoA Transacylase, no gene assigned.
- (R)-3-Hydroxytetradecanoyl-[acyl-carrier protein] + CoA <=> Acyl carrier protein + (R)-3-hydroxytetradecanoyl-coa in the cytosol. 3 Hydroxyacyl ACPCoA Transacylase, no gene assigned.
- (R)-3-Hydroxyhexanoyl-[acyl-carrier protein] + CoA <=> Acyl carrier protein + (R)-Hydroxyhexanoyl-CoA in the cytosol. 3 Hydroxyacyl ACPCoA Transacylase, no gene assigned.
- (R)-3-Hydroxyoctanoyl-[acyl-carrier protein] + CoA <=> Acyl carrier protein + (R)-Hydroxyoctanoyl-CoA in the cytosol. 3 Hydroxyacyl ACPCoA Transacylase, no gene assigned.
- 3-Oxooctanoyl-CoA + H+ + NADPH <=> NADP+ + (R)-Hydroxyoctanoyl-CoA in the cytosol. 3R  3 Hydroxyacyl CoANADP oxidoreductase (EC 1.1.1.36), encoded by WP_010327366.1.
- 3-Oxohexanoyl-CoA + H+ + NADPH <=> NADP+ + (R)-Hydroxyhexanoyl-CoA in the cytosol. 3R  3 Hydroxyacyl CoANADP oxidoreductase (EC 1.1.1.36), encoded by WP_010327366.1.
- 3-Oxotetradecanoyl-CoA + H+ + NADPH <=> NADP+ + (R)-3-hydroxytetradecanoyl-coa in the cytosol. 3R  3 Hydroxyacyl CoANADP oxidoreductase (EC 1.1.1.36), encoded by WP_010327366.1.
- 3-Oxododecanoyl-CoA + H+ + NADPH <=> NADP+ + (R)-3-Hydroxydodecanoyl-CoA in the cytosol. R  Hydroxyacyl CoANADP oxidoreductase, encoded by WP_010327366.1.
- 3-Oxodecanoyl-CoA + H+ + NADPH <=> NADP+ + (R)-Hydroxydecanoyl-CoA in the cytosol. 3R  3 Hydroxyacyl CoANADP oxidoreductase (EC 1.1.1.36), encoded by WP_010327366.1.